860.19 (emmamglass/PATHGENN): Drug metabolism - other enzymes
Organism: Fusobacterium periodonticum
5 reactions and 5 genes.
The model file names no subsystems; reactions are grouped by the subsystem or pathway that their identifiers have in BiGG, VMH, KEGG or MetaCyc, so a group may be only a fragment of its pathway.
The model names genes by KEGG entries, such as fpei:C4N17_01375. These are probably homologs, not this organism's own genes.

1. 6-Methylthiopurine 5'-Monophosphate Ribonucleotide:Diphosphate Phospho-D-Ribosyltransferase (rxn11766_c), EC 2.4.2.8
   6-Methylmercaptopurine + PRPP ⇌ 6-Methylthioinosine-5'-monophosphate + PPi + H+  (cytosol)
   Genes: fpei:C4N17_01375

2. 6-Thioinosine 5'-Monophosphate:Diphosphate Phospho-D-Ribosyltransferase (rxn11765_c), EC 2.4.2.8
   Mercaptopurine + PRPP ⇌ 6-Thioinosine 5'-monophosphate + PPi + H+  (cytosol)
   Genes: fpei:C4N17_01375

3. 6-thioinosine 5'-monophosphate:NAD+ oxidoreductase (rxn11768_c), EC 1.1.1.205
   H2O + NAD + 6-Thioinosine 5'-monophosphate ⇌ 6-Thioxanthine 5'-monophosphate + NADH + H+  (cytosol)
   Genes: fpei:C4N17_06860 or aae:aq_2023

4. 6-Thioxanthine 5'-Monophosphate:L-Glutamine Amido-Ligase (Amp-Forming) (rxn11772_c), EC 6.3.5.2
   6-Thioxanthine 5'-monophosphate + H2O + ATP + L-Glutamine ⇌ 6-Thioguanosine monophosphate + PPi + AMP + L-Glutamate + 3 H+  (cytosol)
   Genes: fpei:C4N17_00490 or lsz:JCM16776_0247

5. 6-Thioguanosine Monophosphate:Diphosphate Phospho-D-Ribosyltransferase (rxn11773_c), EC 2.4.2.8
   Thioguanine + PRPP ⇌ 6-Thioguanosine monophosphate + PPi + H+  (cytosol)
   Genes: fpei:C4N17_01375

Genes: fpei:C4N17_01375, fpei:C4N17_00490, lsz:JCM16776_0247, fpei:C4N17_06860, aae:aq_2023